Phosphonate and phosphinate metabolism in Clostridioides difficile 630
Subsystem of Clostridium difficile 630 (csbl/Jenior_CdifficileGENRE_2021), a genome-scale metabolic model of Clostridioides difficile 630. It holds 3 reactions and 2 genes.
The model file names no subsystems; reactions are grouped by the subsystem or pathway that their identifiers have in BiGG, VMH, KEGG or MetaCyc, so a group may be only a fragment of its pathway.

reaction | equation | compartment | EC | gene rule | PMID
rxn02961_c: CTP:ethanolamine-phosphate cytidylyltransferase | CTP + Ciliatine ⇌ PPi + H+ + CMPciliatine | cytosol | 2.7.7.14 | 272563_._8_._peg_._2647 | -
rxn02900_c: (2-Aminoethyl)phosphonate:pyruvate aminotransferase | Pyruvate + Ciliatine ⇌ L-Alanine + Phosphonoacetaldehyde | cytosol | 2.6.1.37 | 272563_._8_._peg_._2977 | -
rxn00537_c: 2-Phosphonoacetaldehyde phosphonohydrolase | H2O + Phosphonoacetaldehyde → Phosphate + H+ + Acetaldehyde | cytosol | 3.11.1.1 | 272563_._8_._peg_._2977 | -

Genes: 272563_._8_._peg_._2647, 272563_._8_._peg_._2977